ModelinRefCondition (SystemsBioinformatics/cbmpy): Ubiquinone and other pterpenoids biosynthesis
Organism: Synechocystis sp. PCC 6803
14 reactions and 11 genes.

1. isochorismate synthase (ICHORS), EC 5.4.99.6
   chorismate ⇌ Isochorismate  (cytosol)
   Genes: slr0817

2. 2-succinyl-6-hydroxy-2,4-cyclohexadiene 1-carboxylate synthase (SHCHCS2), EC 2.2.1.9
   Isochorismate + Succinate semialdehyde-thiamin diphosphate anion → Pyruvate + Thiamine diphosphate + 2-Succinyl-6-hydroxy-2,4-cyclohexadiene-1-carboxylate  (cytosol)
   Genes: sll0603

3. O-succinylbenzoate-CoA synthase (SUCBZS), EC 4.2.1.113
   2-Succinyl-6-hydroxy-2,4-cyclohexadiene-1-carboxylate → H2O + o-Succinylbenzoate  (cytosol)
   Genes: sll0409

4. o-succinylbenzoate-CoA ligase (SUCBZL), EC 6.2.1.26
   ATP + CoA + o-Succinylbenzoate → Diphosphate + AMP + O-Succinylbenzoyl-CoA  (cytosol)
   Genes: slr0492

5. naphthoate synthase (NPHS), EC 4.1.3.36
   O-Succinylbenzoyl-CoA → CoA + 1,4-Dihydroxy-2-naphthoate  (cytosol)
   Genes: sll1127

6. 1,4-dihydroxy-2-naphthoate phytyltransferase (DHNAPHT), EC 2.5.1.-
   2 Oxidized ferredoxin + Phytyl diphosphate + 1,4-Dihydroxy-2-naphthoate → H+ + CO2 + Diphosphate + 2 Reduced ferredoxin + Demethylphylloquinone  (cytosol)
   Genes: slr1518

7. demethylphylloquinone methyltransferase (DMTPHT), EC 2.1.1.-
   S-Adenosyl-L-methionine + Demethylphylloquinone → H+ + S-Adenosyl-L-homocysteine + Phylloquinone  (cytosol)
   Genes: sll1653

8. 2-methyl-6-phytylbenzoquinone methyltransferase (MPBQ), EC 2.1.1.-
   S-Adenosyl-L-methionine + 2-Methyl-6-phytylquinol ⇌ H+ + S-Adenosyl-L-homocysteine + 2,3-Dimethyl-5-phytylquinol  (cytosol)
   Genes: Sll0418

9. tocopherol cyclase (g) (TOCOPHS1), EC 5.5.1.24
   2,3-Dimethyl-5-phytylquinol ⇌ gamma-Tocopherol  (cytosol)
   Genes: slr1737

10. tocopherol O-methyltransferase (TOCOPHOM1), EC 2.1.1.95
   S-Adenosyl-L-methionine + gamma-Tocopherol ⇌ H+ + S-Adenosyl-L-homocysteine + alpha-Tocopherol  (cytosol)
   Genes: slr0089

11. tocopherol O-methyltransferase(2) (TOCOPHOM2), EC 2.1.1.95
   S-Adenosyl-L-methionine + delta-Tocopherol ⇌ H+ + S-Adenosyl-L-homocysteine + beta-Tocopherol  (cytosol)
   Genes: slr0089

12. 2-oxoglutarate decarboxylase (OXGDC2), EC 4.1.1.71
   H+ + 2-Oxoglutarate + Thiamine diphosphate → CO2 + Succinate semialdehyde-thiamin diphosphate anion  (cytosol)
   Genes: sll0603

13. homogenitisate phytyltransferase (HGPHT), EC 2.5.9.-
   H+ + Homogentisate + Phytyl diphosphate → CO2 + Diphosphate + 2-Methyl-6-phytylquinol  (cytosol)
   Genes: slr1736

14. tocopherol cyclase (d) (TOCOPHS2), EC 5.5.1.24
   2-Methyl-6-phytylquinol → delta-Tocopherol  (cytosol)
   Genes: slr1737

Genes: Sll0418, sll1653, slr0817, sll0409, sll0603, slr1737, slr1518, slr0492, sll1127, slr1736, slr0089